MetaCyc:sucrose degradation II (sucrose synthase) in Arabidopsis thaliana
Subsystem of Model Exported from COBRA Toolbox (emilpaulitz/PCM), a genome-scale metabolic model of Arabidopsis thaliana. It holds 3 reactions and 4 genes.

reaction | equation | compartment | EC | gene rule | PMID
R02740: alpha-D-Glucose 6-phosphate ketol-isomerase | alpha-D-Glucose 6-phosphate <-> D-Fructose 6-phosphate | chloroplast | 5.3.1.9 | LOC112278436 or LOC112293715 | -
PGM_h: Phosphoglucomutase | beta-D-glucose 6-phosphate <-> Glucose 1-phosphate | chloroplast | 5.4.2.2 | LOC112286951 or LOC112292642 | -
R08639: alpha-D-glucose 1,6-phosphomutase | 2 H+, proton + Glucose 1-phosphate <-> D-Glucose 6-phosphate | chloroplast | 5.4.2.2 | LOC112286951 or LOC112292642 | -